Lipopolysaccharide Biosynthesis / Recycling in an organism or community that the file does not name
Subsystem of 163 (SBRG/bigg_models), a genome-scale metabolic model of an organism or community that the file does not name. It holds 56 reactions and 43 genes.

1. Core oligosaccharide lipid A transport via ABC system (periplasm)
   H2O [cytosol] + core oligosaccharide lipid A [cytosol] + ATP [cytosol] -> core oligosaccharide lipid A [periplasm] + Phosphate [cytosol] + H+ [cytosol] + ADP [cytosol]
   Genes: SFV_0915

2. Lipid A core kinase (periplasm)
   Undecaprenyl diphosphate + core oligosaccharide lipid A -> core oligosaccharide lipid A diphosphate + Undecaprenyl phosphate  (periplasm)
   Genes: SFV_2252

3. Core oligosaccharide lipid A diphosphate transport via ABC system (periplasm to extracellular)
   core oligosaccharide lipid A diphosphate [periplasm] + H2O [cytosol] + ATP [cytosol] -> H+ [cytosol] + Phosphate [cytosol] + ADP [cytosol] + core oligosaccharide lipid A diphosphate [extracellular]
   Genes: SFV_3230 and SFV_3231 and SFV_3229 and SFV_4232 and SFV_4231

4. Undecaprenyl phosphate transport (cytoplasm to periplasm)
   Undecaprenyl phosphate [periplasm] -> Undecaprenyl phosphate [cytosol]

5. Undecaprenyl phosphate-L-Ara4FN transferase
   Undecaprenyl phosphate + uridine 5''-diphospho-{beta}-4-deoxy-4-formamido-L-arabinose -> undecaprenyl phosphate-4-amino-4-formyl-L-arabinose + UDP  (cytosol)
   Genes: SFV_2324

6. Undecaprenyl phosphate-L-Ara4FN formylase
   undecaprenyl phosphate-4-amino-4-formyl-L-arabinose + H2O -> Formate + undecaprenyl phosphate-4-amino-4-deoxy-L-arabinose  (cytosol)
   Genes: SFV_2326

7. Transport (cytoplasm to periplasm)
   undecaprenyl phosphate-4-amino-4-deoxy-L-arabinose [cytosol] -> undecaprenyl phosphate-4-amino-4-deoxy-L-arabinose [periplasm]
   Genes: SFV_2328 and SFV_2329

8. LA4NTpp
   core oligosaccharide lipid A + undecaprenyl phosphate-4-amino-4-deoxy-L-arabinose -> Undecaprenyl phosphate + 4-Amino-4-deoxy-L-arabinose modified core oligosaccharide lipid A  (periplasm)
   Genes: SFV_2327

9. Arabinose modified core oligosaccharide lipid A transport via ABC system (periplasm to extracellular)
   H2O [cytosol] + ATP [cytosol] + 4-Amino-4-deoxy-L-arabinose modified core oligosaccharide lipid A [periplasm] -> 4-Amino-4-deoxy-L-arabinose modified core oligosaccharide lipid A [extracellular] + Phosphate [cytosol] + H+ [cytosol] + ADP [cytosol]
   Genes: SFV_3230 and SFV_3231 and SFV_3229 and SFV_4232 and SFV_4231

10. Core oligosaccharide lipid A transport via ABC system (periplasm to extracellular)
   core oligosaccharide lipid A [periplasm] + H2O [cytosol] + ATP [cytosol] -> core oligosaccharide lipid A [extracellular] + H+ [cytosol] + ADP [cytosol] + Phosphate [cytosol]
   Genes: SFV_3230 and SFV_3231 and SFV_3229 and SFV_4232 and SFV_4231

11. Core oligosaccharide lipid A:hexadecanoate transferase (n-C16:0) (extracellular membrane)
   core oligosaccharide lipid A + Hexadecanoate (n-C16:0) + H+ -> hepta-acylated core oligosaccharide lipid A (E. coli) + H2O  (extracellular)
   Genes: SFV_0703

12. Enterobacterial common antigen (x4) core oligosaccharide lipid A transport via ABC system (periplasm to extracellular)
   H2O [cytosol] + (enterobacterial common antigen)x4 core oligosaccharide lipid A [periplasm] + ATP [cytosol] -> (enterobacterial common antigen)x4 core oligosaccharide lipid A [extracellular] + H+ [cytosol] + ADP [cytosol] + Phosphate [cytosol]
   Genes: SFV_3230 and SFV_3231 and SFV_3229 and SFV_4232 and SFV_4231

13. Enterobacterial common antigen transferase (flippase, cytoplasm to periplasm)
   Undecaprenyl-diphospho N-acetylglucosamine-N-acetylmannosaminuronate-N-acetamido-4,6-dideoxy-D-galactose [cytosol] -> Undecaprenyl-diphospho N-acetylglucosamine-N-acetylmannosaminuronate-N-acetamido-4,6-dideoxy-D-galactose [periplasm]
   Genes: SFV_3712

14. Enterobacterial common antigen polymerase (periplasm)
   2 Undecaprenyl-diphospho N-acetylglucosamine-N-acetylmannosaminuronate-N-acetamido-4,6-dideoxy-D-galactose -> Undecaprenyl diphosphate + (enterobacterial common antigen)x2 undecaprenyl-diphosphate + H+  (periplasm)
   Genes: SFV_3710 and SFV_3719

15. Enterobacterial common antigen polymerase (periplasm)
   (enterobacterial common antigen)x2 undecaprenyl-diphosphate + Undecaprenyl-diphospho N-acetylglucosamine-N-acetylmannosaminuronate-N-acetamido-4,6-dideoxy-D-galactose -> Undecaprenyl diphosphate + (enterobacterial common antigen)x3 undecaprenyl-diphosphate + H+  (periplasm)
   Genes: SFV_3710 and SFV_3719

16. Enterobacterial common antigen polymerase (periplasm)
   (enterobacterial common antigen)x3 undecaprenyl-diphosphate + Undecaprenyl-diphospho N-acetylglucosamine-N-acetylmannosaminuronate-N-acetamido-4,6-dideoxy-D-galactose -> Undecaprenyl diphosphate + H+ + (enterobacterial common antigen)x4 undecaprenyl-diphosphate  (periplasm)
   Genes: SFV_3710 and SFV_3719

17. Glucosyltransferase I (LPS core synthesis)
   inner core oligosaccharide lipid A (E coli) + UDPglucose -> UDP + glucosyl-inner core oligosaccharide lipid A + H+  (cytosol)
   Genes: SFV_3900

18. KDO(2)-lipid IV A transport via ABC system (periplasm to extracellular)
   H2O [cytosol] + KDO(2)-lipid IV(A) [periplasm] + ATP [cytosol] -> KDO(2)-lipid IV(A) [extracellular] + H+ [cytosol] + Phosphate [cytosol] + ADP [cytosol]
   Genes: SFV_3230 and SFV_3231 and SFV_3229 and SFV_4232 and SFV_4231

19. 3-deoxy -D-manno-octulosonic -acid 8-phosphate synthase, EC 2.5.1.55
   H2O + Phosphoenolpyruvate + D-Arabinose 5-phosphate -> 3-Deoxy-D-manno-octulosonate 8-phosphate + Phosphate  (cytosol)
   Genes: SFV_1229

20. 3-deoxy-manno-octulosonate-8-phosphatase, EC 3.1.3.45
   H2O + 3-Deoxy-D-manno-octulosonate 8-phosphate -> Phosphate + 3-Deoxy-D-manno-2-octulosonate  (cytosol)
   Genes: SFV_3228

21. 3-deoxy-manno-octulosonate cytidylyltransferase, EC 2.7.7.38
   3-Deoxy-D-manno-2-octulosonate + CTP -> CMP-3-deoxy-D-manno-octulosonate + Diphosphate  (cytosol)
   Genes: SFV_0919

22. 3-deoxy-D-manno-octulosonic acid transferase, EC 2.4.99.12
   CMP-3-deoxy-D-manno-octulosonate + 2,3,2'3'-Tetrakis(beta-hydroxymyristoyl)-D-glucosaminyl-1,6-beta-D-glucosamine 1,4'-bisphosphate -> KDO-lipid IV(A) + H+ + CMP  (cytosol)
   Genes: SFV_3896

23. 3-deoxy-D-manno-octulosonic acid transferase, EC 2.4.99.13
   KDO-lipid IV(A) + CMP-3-deoxy-D-manno-octulosonate -> CMP + KDO(2)-lipid IV(A) + H+  (cytosol)
   Genes: SFV_3896

24. Endotoxin Synthesis (lauroyl transferase), EC 2.3.1.241
   Dodecanoyl-ACP (n-C12:0ACP) + KDO(2)-lipid IV(A) -> KDO(2)-lipid IV(A) with laurate + acyl carrier protein  (cytosol)
   Genes: SFV_1077

25. UDP-N-acetylglucosamine acyltransferase, EC 2.3.1.129
   (R)-3-Hydroxytetradecanoyl-[acyl-carrier protein] + UDP-N-acetyl-D-glucosamine <-> acyl carrier protein + UDP-3-O-(3-hydroxytetradecanoyl)-N-acetylglucosamine  (cytosol)
   Genes: SFV_1114 and SFV_0164

26. UDP-3-O-acetylglucosamine deacetylase, EC 3.5.1.108
   H2O + UDP-3-O-(3-hydroxytetradecanoyl)-N-acetylglucosamine -> UDP-3-O-(3-hydroxytetradecanoyl)-D-glucosamine + Acetate  (cytosol)
   Genes: SFV_0089

27. UDP-3-O-(3-hydroxymyristoyl)glucosamine acyltransferase, EC 2.3.1.191
   UDP-3-O-(3-hydroxytetradecanoyl)-D-glucosamine + (R)-3-Hydroxytetradecanoyl-[acyl-carrier protein] -> acyl carrier protein + H+ + UDP-2,3-bis(3-hydroxytetradecanoyl)glucosamine  (cytosol)
   Genes: SFV_0162

28. Lipid A disaccaride synthase, EC 2.4.1.182
   2,3-Bis(3-hydroxytetradecanoyl)-beta-D-glucosaminyl 1-phosphate + UDP-2,3-bis(3-hydroxytetradecanoyl)glucosamine -> UDP + Lipid A Disaccharide + H+  (cytosol)
   Genes: SFV_0165

29. Tetraacyldisaccharide 4'kinase, EC 2.7.1.130
   Lipid A Disaccharide + ATP -> 2,3,2'3'-Tetrakis(beta-hydroxymyristoyl)-D-glucosaminyl-1,6-beta-D-glucosamine 1,4'-bisphosphate + H+ + ADP  (cytosol)
   Genes: SFV_0916

30. UDP-sugar hydrolase, EC 3.6.1.54
   UDP-2,3-bis(3-hydroxytetradecanoyl)glucosamine + H2O -> 2,3-Bis(3-hydroxytetradecanoyl)-beta-D-glucosaminyl 1-phosphate + 2 H+ + UMP  (cytosol)
   Genes: SFV_0482

31. Endotoxin Synthesis (myristoyl transferase), EC 2.3.1.243
   KDO(2)-lipid IV(A) with laurate + Myristoyl-ACP (n-C14:0ACP) -> acyl carrier protein + KDO(2)-lipid (A)  (cytosol)
   Genes: SFV_1857

32. Heptosyltransferase I (LPS core synthesis), EC 2.4
   ADP-L-glycero-D-manno-heptose + KDO(2)-lipid (A) -> heptosyl-kdo2-lipidA + H+ + ADP  (cytosol)
   Genes: SFV_3907

33. Heptosyltransferase II (LPS core synthesis), EC 2
   heptosyl-kdo2-lipidA + ADP-L-glycero-D-manno-heptose -> heptosyl-heptosyl-kdo2-lipidA + H+ + ADP  (cytosol)
   Genes: SFV_3908

34. LPS heptose kinase I (LPS core synthesis)
   heptosyl-heptosyl-kdo2-lipidA + ATP -> phospho-heptosyl-heptosyl-kdo2-lipidA + H+ + ADP  (cytosol)
   Genes: SFV_3901

35. Heptosyltransferase III (LPS core synthesis)
   phospho-heptosyl-heptosyl-kdo2-lipidA + ADP-L-glycero-D-manno-heptose -> ADP + H+ + heptosyl-phospho-heptosyl-heptosyl-kdo2-lipidA  (cytosol)
   Genes: SFV_3899

36. Lipid A transport via ABC system (periplasm)
   KDO(2)-lipid (A) [cytosol] + H2O [cytosol] + ATP [cytosol] -> KDO(2)-lipid (A) [periplasm] + Phosphate [cytosol] + H+ [cytosol] + ADP [cytosol]
   Genes: SFV_0915

37. Lipid A transport via ABC system (periplasm to extracellular)
   H2O [cytosol] + KDO(2)-lipid (A) [periplasm] + ATP [cytosol] -> KDO(2)-lipid (A) [extracellular] + H+ [cytosol] + Phosphate [cytosol] + ADP [cytosol]
   Genes: SFV_3230 and SFV_3231 and SFV_3229 and SFV_4232 and SFV_4231

38. Lipid A:hexadecanoate transferase (n-C16:0) (extracellular membrane)
   Hexadecanoate (n-C16:0) + KDO(2)-lipid (A) + H+ -> hepta-acylated KDO(2)-lipid (A) + H2O  (extracellular)
   Genes: SFV_0703

39. Phosphoethanolamine transferase (c-C16:1)
   phosphatidylethanolamine (dihexadec-9enoyl, n-C16:1) + KDO(2)-lipid (A) -> 1,2-Diacyl-sn-glycerol (dihexadec-9-enoyl, n-C16:1) + phosphoethanolamine KDO(2)-lipid (A)  (periplasm)
   Genes: SFV_3541

40. Phosphoethanolamine lipid A transport via ABC system (periplasm to extracellular)
   H2O [cytosol] + phosphoethanolamine KDO(2)-lipid (A) [periplasm] + ATP [cytosol] -> phosphoethanolamine KDO(2)-lipid (A) [extracellular] + Phosphate [cytosol] + ADP [cytosol] + H+ [cytosol]
   Genes: SFV_3230 and SFV_3231 and SFV_3229 and SFV_4232 and SFV_4231

41. Phosphoethanolamine transferase (c-C16:1)
   KDO(2)-lipid (A) + phosphatidylethanolamine (dioctadec-11-enoyl, n-C18:1) -> 1,2-Diacyl-sn-glycerol (dioctadec-11-enoyl, n-C18:1) + phosphoethanolamine KDO(2)-lipid (A)  (periplasm)
   Genes: SFV_3541

42. Endotoxin Synthesis (palmitoleoyl ACP)
   cis-hexadec-9-enoyl-[acyl-carrier protein] (n-C16:1) + KDO(2)-lipid IV(A) -> acyl carrier protein + KDO(2)-lipid IV(A) with palmitoleoyl  (cytosol)
   Genes: SFV_2436

43. Endotoxin Synthesis (myristoyl transferase)
   Myristoyl-ACP (n-C14:0ACP) + KDO(2)-lipid IV(A) with palmitoleoyl -> cold adapted KDO(2)-lipid (A) + acyl carrier protein  (cytosol)
   Genes: SFV_1857

44. Lipid (cold) A transport via ABC system (periplasm)
   H2O [cytosol] + cold adapted KDO(2)-lipid (A) [cytosol] + ATP [cytosol] -> H+ [cytosol] + Phosphate [cytosol] + ADP [cytosol] + cold adapted KDO(2)-lipid (A) [periplasm]
   Genes: SFV_0915

45. Cold lipid A transport via ABC system (periplasm to extracellular)
   H2O [cytosol] + cold adapted KDO(2)-lipid (A) [periplasm] + ATP [cytosol] -> H+ [cytosol] + cold adapted KDO(2)-lipid (A) [extracellular] + Phosphate [cytosol] + ADP [cytosol]
   Genes: SFV_3230 and SFV_3231 and SFV_3229 and SFV_4232 and SFV_4231

46. O16 antigen (x4) core oligosaccharide lipid A transport via ABC system (periplasm to extracellular)
   H2O [cytosol] + ATP [cytosol] + (O16 antigen)x4 core oligosaccharide lipid A [periplasm] -> (O16 antigen)x4 core oligosaccharide lipid A [extracellular] + H+ [cytosol] + Phosphate [cytosol] + ADP [cytosol]
   Genes: SFV_3230 and SFV_3231 and SFV_3229 and SFV_4232 and SFV_4231

47. Rhamanosyl-N-acetylglucosamyl-undecaprenyl diphosphate O-acetyltransferase (LPS O16 antigen biosynthesis)
   Acetyl-CoA + rhamanosyl-N-acetylglucosamyl-undecaprenyl diphosphate -> CoA + O-acetyl-rhamanosyl-N-acetylglucosamyl-undecaprenyl diphosphate  (cytosol)
   Genes: wbbJ

48. Glucosyltransferase II (LPS O16 antigen biosynthesis)
   galactofuranosyl-glucosyl-O-acetyl-rhamanosyl-N-acetylglucosamyl-undecaprenyl diphosphate + UDPglucose -> UDP + O16 antigen undecaprenyl diphosphate + H+  (cytosol)

49. Sedoheptulose 7-phosphate isomerase, EC 5.3.1.28
   Sedoheptulose 7-phosphate -> D-Glycero-D-manno-heptose 7-phosphate  (cytosol)
   Genes: SFV_0306

50. D-glycero-D-manno-heptose 7-phosphate kinase
   D-Glycero-D-manno-heptose 7-phosphate + ATP -> D-Glycero-D-manno-heptose 1,7-bisphosphate + H+ + ADP  (cytosol)
   Genes: SFV_3092

51. D-glycero-D-manno-heptose 1,7-bisphosphate phosphatase
   H2O + D-Glycero-D-manno-heptose 1,7-bisphosphate -> Phosphate + D-Glycero-D-manno-heptose 1-phosphate  (cytosol)
   Genes: SFV_0184

52. D-glycero-D-manno-hepose 1-phosphate adenyltransferase, EC 2.7.7.70
   ATP + D-Glycero-D-manno-heptose 1-phosphate + H+ -> Diphosphate + ADP-D-glycero-D-manno-heptose  (cytosol)
   Genes: SFV_3092

53. ADP-D-glycero-D-manno-heptose epimerase, EC 5.1.3.20
   ADP-D-glycero-D-manno-heptose -> ADP-L-glycero-D-manno-heptose  (cytosol)
   Genes: SFV_3909

54. UDP-glucuronate C-4'' decarboxylase, EC 1.1.1.305
   NAD+ + UDP-D-glucuronate -> UDP-4-keto-pyranose + CO2 + NADH  (cytosol)
   Genes: SFV_2325

55. UDP-4''-ketopentose:UDP-4-amino-4-deoxy-L-arabinose aminotransferase, EC 2.6.1.87
   UDP-4-keto-pyranose + L-Glutamate <-> 2-Oxoglutarate + uridine 5''-diphospho-{beta}-4-deoxy-4-amino-L-arabinose  (cytosol)
   Genes: SFV_2323

56. UDP-L-Ara4N formyltransferase, EC 2.1.2.13
   uridine 5''-diphospho-{beta}-4-deoxy-4-amino-L-arabinose + 10-Formyltetrahydrofolate -> 5,6,7,8-Tetrahydrofolate + H+ + uridine 5''-diphospho-{beta}-4-deoxy-4-formamido-L-arabinose  (cytosol)
   Genes: SFV_2325

Genes: SFV_3230, SFV_3231, SFV_3229, SFV_4232, SFV_4231, SFV_3909, SFV_2252, SFV_0915, SFV_3710, SFV_3719, SFV_3712, SFV_1077, SFV_1857, SFV_2436, SFV_3900, SFV_3092, SFV_0184, SFV_3901, SFV_3907, SFV_3908, SFV_3899, SFV_0919, SFV_3228, SFV_1229, SFV_2327, SFV_0703, SFV_0165, SFV_3896, wbbJ, SFV_3541, SFV_0306, SFV_0916, SFV_0162, SFV_1114, SFV_0164, SFV_2325, SFV_2323, SFV_0089, SFV_2328, SFV_2329, SFV_2326, SFV_2324, SFV_0482